AGORA2 Acinetobacter baumannii ABNIH4: Peptide metabolism
Organism: Acinetobacter baumannii ABNIH4
18 reactions and 6 genes.

1. Hydrolysis of L-alanyl-L-aspartate, EC 3.4.11.23
   L-alanyl-L-aspartate + Water <-> L-alanine + L-aspartate  (cytosol)
   Genes: (ABNIH4_RS29490 or ABNIH4_RS35275) or ABNIH4_RS21230 or (ABNIH4_RS38440 or ABNIH4_RS38120) or ABNIH4_RS29225

2. Hydrolysis of L-alanyl-L-glutamine, EC 3.4.11.23
   L-alanyl-L-glutamine + Water <-> L-alanine + L-glutamine  (cytosol)
   Genes: (ABNIH4_RS35275 or ABNIH4_RS29490) or ABNIH4_RS21230 or (ABNIH4_RS38440 or ABNIH4_RS38120) or ABNIH4_RS29225

3. Hydrolysis of L-alanyl-L-glutamate, EC 3.4.11.23
   L-alanyl-L-glutamate + Water <-> L-alanine + L-glutamate  (cytosol)
   Genes: (ABNIH4_RS29490 or ABNIH4_RS35275) or ABNIH4_RS21230 or (ABNIH4_RS38120 or ABNIH4_RS38440) or ABNIH4_RS29225

4. Hydrolysis of L-alanylglycine, EC 3.4.11.23
   L-alanylglycine + Water <-> L-alanine + Glycine  (cytosol)
   Genes: (ABNIH4_RS35275 or ABNIH4_RS29490) or ABNIH4_RS21230 or (ABNIH4_RS38120 or ABNIH4_RS38440) or ABNIH4_RS29225

5. Hydrolysis of L-alanyl-L-histidine, EC 3.4.11.23
   L-alanyl-L-histidine + Water <-> L-alanine + L-histidine  (cytosol)
   Genes: (ABNIH4_RS35275 or ABNIH4_RS29490) or ABNIH4_RS21230 or (ABNIH4_RS38120 or ABNIH4_RS38440) or ABNIH4_RS29225

6. Hydrolysis of L-alanyl-L-leucine, EC 3.4.11.23
   L-alanyl-L-leucine + Water <-> L-alanine + L-leucine  (cytosol)
   Genes: (ABNIH4_RS29490 or ABNIH4_RS35275) or ABNIH4_RS21230 or (ABNIH4_RS38440 or ABNIH4_RS38120) or ABNIH4_RS29225

7. Hydrolysis of L-alanyl-L-threonine, EC 3.4.11.23
   L-alanyl-L-threonine + Water <-> L-alanine + L-threonine  (cytosol)
   Genes: (ABNIH4_RS29490 or ABNIH4_RS35275) or ABNIH4_RS21230 or (ABNIH4_RS38120 or ABNIH4_RS38440) or ABNIH4_RS29225

8. Hydrolysis of L-methionyl-L-alanine, EC 3.4.11.23
   Water + L-methionyl-L-alanine <-> L-alanine + L-methionine  (cytosol)
   Genes: (ABNIH4_RS29490 or ABNIH4_RS35275) or ABNIH4_RS21230 or (ABNIH4_RS38440 or ABNIH4_RS38120) or ABNIH4_RS29225

9. Hydrolysis of Glycyl-L-methionine, EC 3.4.11.23
   Glycyl-L-methionine + Water <-> Glycine + L-methionine  (cytosol)
   Genes: (ABNIH4_RS35275 or ABNIH4_RS29490) or ABNIH4_RS21230 or (ABNIH4_RS38120 or ABNIH4_RS38440) or ABNIH4_RS29225

10. Hydrolysis of Glycyl-L-asparagine, EC 3.4.11.23
   Glycyl-L-asparagine + Water <-> L-asparagine + Glycine  (cytosol)
   Genes: (ABNIH4_RS35275 or ABNIH4_RS29490) or ABNIH4_RS21230 or (ABNIH4_RS38120 or ABNIH4_RS38440) or ABNIH4_RS29225

11. Hydrolysis of Glycyl-L-aspartate, EC 3.4.11.23
   Glycyl-L-aspartate + Water <-> L-aspartate + Glycine  (cytosol)
   Genes: (ABNIH4_RS35275 or ABNIH4_RS29490) or ABNIH4_RS21230 or (ABNIH4_RS38120 or ABNIH4_RS38440) or ABNIH4_RS29225

12. Hydrolysis of Glycyl-L-glutamine, EC 3.4.11.23
   Glycyl-L-glutamine + Water <-> L-glutamine + Glycine  (cytosol)
   Genes: (ABNIH4_RS29490 or ABNIH4_RS35275) or ABNIH4_RS21230 or (ABNIH4_RS38120 or ABNIH4_RS38440) or ABNIH4_RS29225

13. Hydrolysis of Glycyl-L-glutamate, EC 3.4.11.23
   Glycyl-L-glutamate + Water <-> L-glutamate + Glycine  (cytosol)
   Genes: (ABNIH4_RS29490 or ABNIH4_RS35275) or ABNIH4_RS21230 or (ABNIH4_RS38440 or ABNIH4_RS38120) or ABNIH4_RS29225

14. Hydrolysis of Glycylleucine, EC 3.4.11.2
   Glycylleucine + Water <-> Glycine + L-leucine  (cytosol)
   Genes: (ABNIH4_RS35275 or ABNIH4_RS29490) or ABNIH4_RS21230 or (ABNIH4_RS38120 or ABNIH4_RS38440) or ABNIH4_RS29225

15. Hydrolysis of Glycylphenylalanine, EC 3.4.11.2
   Glycylphenylalanine + Water <-> Glycine + L-phenylalanine  (cytosol)
   Genes: (ABNIH4_RS35275 or ABNIH4_RS29490) or ABNIH4_RS21230 or (ABNIH4_RS38440 or ABNIH4_RS38120) or ABNIH4_RS29225

16. Hydrolysis of Prolylglycine, EC 3.4.13.18
   Glycylproline + Water <-> Glycine + L-proline  (cytosol)
   Genes: (ABNIH4_RS29490 or ABNIH4_RS35275) or ABNIH4_RS21230 or (ABNIH4_RS38440 or ABNIH4_RS38120) or ABNIH4_RS29225

17. Hydrolysis of Glycyl-L-tyrosine, EC 3.4.11.23
   Glycyl-L-tyrosine + Water <-> Glycine + L-tyrosine  (cytosol)
   Genes: (ABNIH4_RS29490 or ABNIH4_RS35275) or ABNIH4_RS21230 or (ABNIH4_RS38120 or ABNIH4_RS38440) or ABNIH4_RS29225

18. Gly-Cys aminopeptidase
   Gly-Cys + Water -> L-cysteine + Glycine  (cytosol)
   Genes: (ABNIH4_RS35275 or ABNIH4_RS29490) or ABNIH4_RS21230 or (ABNIH4_RS38120 or ABNIH4_RS38440) or ABNIH4_RS29225

Genes: ABNIH4_RS29490, ABNIH4_RS35275, ABNIH4_RS21230, ABNIH4_RS38440, ABNIH4_RS38120, ABNIH4_RS29225